Sphingolipid metabolism in Saccharomyces cerevisiae S288C
Subsystem of Model Exported from COBRA Toolbox (hongzhonglu/yeast_GEM_multi_omics_analysis), a genome-scale metabolic model of Saccharomyces cerevisiae S288C. It holds 84 reactions and 14 genes.

1. 3-dehydrosphinganine reductase
   3-ketosphinganine + H+ + NADPH -> NADP(+) + sphinganine  (cytoplasm)
   Genes: TSC10
   Note: model.S(602,36) curated (PR #222)

2. ceramide-1 synthase (24C)
   sphinganine + tetracosanoyl-CoA -> ceramide-1 (C24) + CoA + H+  (cytoplasm)
   Genes: LAC1 and LAG1 and LIP1

3. ceramide-1 hydroxylase (24C)
   ceramide-1 (C24) + H+ + NADPH + oxygen -> ceramide-2' (C24) + H2O + NADP(+)  (cytoplasm)
   Genes: SCS7

4. dihydroceramidase
   lignoceric acid + sphinganine <-> ceramide-1 (C24) + H2O  (cytoplasm)
   Genes: YDC1
   Note: model.S(611,297) curated (PR #222)

5. ceramide-1 synthase (26C)
   hexacosanoyl-CoA + sphinganine -> ceramide-1 (C26) + CoA + H+  (cytoplasm)
   Genes: LAC1 and LAG1 and LIP1
   Note: MetaNetX ID curated (PR #220) | alternative MetaNetX ID MNXR110315 (PR #220)

6. ceramide-1 hydroxylase (26C)
   ceramide-1 (C26) + H+ + NADPH + oxygen -> ceramide-2' (C26) + H2O + NADP(+)  (cytoplasm)
   Genes: SCS7

7. dihydroceramidase
   cerotic acid + sphinganine <-> ceramide-1 (C26) + H2O  (cytoplasm)
   Genes: YDC1
   Note: model.S(611,298) curated (PR #222)

8. sphingolipid long chain base kinase (sphinganine)
   ATP + sphinganine -> ADP + H+ + sphinganine 1-phosphate  (cytoplasm)
   Genes: LCB5 or LCB4

9. sphinganine phosphate lyase
   sphinganine 1-phosphate -> hexadecanal + O-phosphoethanolamine  (cytoplasm)
   Genes: DPL1

10. sphingoid base-phosphate phosphatase (sphinganine 1-phosphatase)
   H2O + sphinganine 1-phosphate -> phosphate + sphinganine  (cytoplasm)
   Genes: LCB3 or YSR3

11. IPS phospholipase C
   H2O + mannosylinositol phosphorylceramide A (C24) -> ceramide-1 (C24) + mannose-1D-myo-inositol 1-phosphate  (cytoplasm)
   Genes: ISC1

12. IPS phospholipase C
   H2O + mannosylinositol phosphorylceramide A (C26) -> ceramide-1 (C26) + mannose-1D-myo-inositol 1-phosphate  (cytoplasm)
   Genes: ISC1

13. IPS phospholipase C
   H2O + mannosylinositol phosphorylceramide B' (C24) -> ceramide-2' (C24) + mannose-1D-myo-inositol 1-phosphate  (cytoplasm)
   Genes: ISC1

14. IPS phospholipase C
   H2O + mannosylinositol phosphorylceramide B' (C26) -> ceramide-2' (C26) + mannose-1D-myo-inositol 1-phosphate  (cytoplasm)
   Genes: ISC1

15. IPS phospholipase C
   H2O + mannosylinositol phosphorylceramide B (C24) -> ceramide-2 (C24) + mannose-1D-myo-inositol 1-phosphate  (cytoplasm)
   Genes: ISC1

16. ceramide-3 synthase (24C)
   ceramide-2 (C24) + H+ + NADPH + oxygen -> ceramide-3 (C24) + H2O + NADP(+)  (cytoplasm)
   Genes: SCS7

17. ceramide-4 synthase (24C)
   ceramide-3 (C24) + H+ + NADPH + oxygen -> ceramide-4 (C24) + H2O + NADP(+)  (cytoplasm)
   Genes: SCS7

18. dihydroceramidase
   ceramide-2 (C24) + H2O -> lignoceric acid + phytosphingosine  (cytoplasm)
   Genes: YDC1
   Note: model.S(611,299) curated (PR #222)

19. phytoceramidase
   lignoceric acid + phytosphingosine -> ceramide-2 (C24) + H2O  (cytoplasm)
   Genes: YPC1
   Note: model.S(611,708) curated (PR #222)

20. ceramide-2 synthase (24C)
   phytosphingosine + tetracosanoyl-CoA -> ceramide-2 (C24) + CoA + H+  (cytoplasm)
   Genes: LAC1 and LAG1 and LIP1

21. ceramide-2 synthase (26C)
   hexacosanoyl-CoA + phytosphingosine -> ceramide-2 (C26) + CoA + H+  (cytoplasm)
   Genes: LAC1 and LAG1 and LIP1
   Note: MetaNetX ID curated (PR #220) | alternative MetaNetX ID MNXR110323 (PR #220)

22. ceramide-3 synthase (26C)
   ceramide-2 (C26) + H+ + NADPH + oxygen -> ceramide-3 (C26) + H2O + NADP(+)  (cytoplasm)
   Genes: SCS7

23. ceramide-4 synthase (26C)
   ceramide-3 (C26) + H+ + NADPH + oxygen -> ceramide-4 (C26) + H2O + NADP(+)  (cytoplasm)
   Genes: SCS7

24. dihydroceramidase
   ceramide-2 (C26) + H2O -> cerotic acid + phytosphingosine  (cytoplasm)
   Genes: YDC1
   Note: model.S(611,300) curated (PR #222)

25. sphingolipid long chain base kinase (phytosphingosine)
   ATP + phytosphingosine -> ADP + H+ + phytosphingosine 1-phosphate  (cytoplasm)
   Genes: LCB5 or LCB4

26. Phytosphingosine phosphate lyase
   phytosphingosine 1-phosphate -> 2-hydroxyhexadecanal + O-phosphoethanolamine  (cytoplasm)
   Genes: DPL1

27. sphingoid base-phosphate phosphatase (phytosphingosine 1-phosphate)
   H2O + phytosphingosine 1-phosphate -> phosphate + phytosphingosine  (cytoplasm)
   Genes: LCB3 or YSR3

28. IPS phospholipase C
   H2O + mannosylinositol phosphorylceramide B (C26) -> ceramide-2 (C26) + mannose-1D-myo-inositol 1-phosphate  (cytoplasm)
   Genes: ISC1

29. IPS phospholipase C
   H2O + mannosylinositol phosphorylceramide C (C24) -> ceramide-3 (C24) + mannose-1D-myo-inositol 1-phosphate  (cytoplasm)
   Genes: ISC1

30. IPS phospholipase C
   H2O + mannosylinositol phosphorylceramide C (C26) -> ceramide-3 (C26) + mannose-1D-myo-inositol 1-phosphate  (cytoplasm)
   Genes: ISC1

31. IPS phospholipase C
   H2O + mannosylinositol phosphorylceramide D (C24) -> ceramide-4 (C24) + mannose-1D-myo-inositol 1-phosphate  (cytoplasm)
   Genes: ISC1

32. IPS phospholipase C
   H2O + mannosylinositol phosphorylceramide D (C26) -> ceramide-4 (C26) + mannose-1D-myo-inositol 1-phosphate  (cytoplasm)
   Genes: ISC1

33. IPS phospholipase C
   H2O + inositol phosphomannosylinositol phosphoceramide A (C24) -> ceramide-1 (C24) + mannose-(1D-myo-inositol 1-phosphate)2  (cytoplasm)
   Genes: ISC1

34. IPS phospholipase C
   H2O + inositol phosphomannosylinositol phosphoceramide A (C26) -> ceramide-1 (C26) + mannose-(1D-myo-inositol 1-phosphate)2  (cytoplasm)
   Genes: ISC1

35. IPS phospholipase C
   H2O + inositol phosphomannosylinositol phosphoceramide B' (C24) -> ceramide-2' (C24) + mannose-(1D-myo-inositol 1-phosphate)2  (cytoplasm)
   Genes: ISC1

36. IPS phospholipase C
   H2O + inositol phosphomannosylinositol phosphoceramide B' (C26) -> ceramide-2' (C26) + mannose-(1D-myo-inositol 1-phosphate)2  (cytoplasm)
   Genes: ISC1

37. IPS phospholipase C
   H2O + inositol phosphomannosylinositol phosphoceramide B (C24) -> ceramide-2 (C24) + mannose-(1D-myo-inositol 1-phosphate)2  (cytoplasm)
   Genes: ISC1

38. IPS phospholipase C
   H2O + inositol phosphomannosylinositol phosphoceramide B (C26) -> ceramide-2 (C26) + mannose-(1D-myo-inositol 1-phosphate)2  (cytoplasm)
   Genes: ISC1

39. IPS phospholipase C
   H2O + inositol phosphomannosylinositol phosphoceramide C (C24) -> ceramide-3 (C24) + mannose-(1D-myo-inositol 1-phosphate)2  (cytoplasm)
   Genes: ISC1

40. IPS phospholipase C
   H2O + inositol phosphomannosylinositol phosphoceramide C (C26) -> ceramide-3 (C26) + mannose-(1D-myo-inositol 1-phosphate)2  (cytoplasm)
   Genes: ISC1

41. IPS phospholipase C
   H2O + inositol phosphomannosylinositol phosphoceramide D (C24) -> ceramide-4 (C24) + mannose-(1D-myo-inositol 1-phosphate)2  (cytoplasm)
   Genes: ISC1

42. IPS phospholipase C
   H2O + inositol phosphomannosylinositol phosphoceramide D (C26) -> ceramide-4 (C26) + mannose-(1D-myo-inositol 1-phosphate)2  (cytoplasm)
   Genes: ISC1

43. IPS phospholipase C
   H2O + inositol-P-ceramide A (C24) -> 1D-myo-inositol 3-phosphate + ceramide-1 (C24) + 2 H+  (cytoplasm)
   Genes: ISC1
   Note: model.S(606,481) curated (PR #222)

44. IPS phospholipase C
   H2O + inositol-P-ceramide A (C26) -> 1D-myo-inositol 3-phosphate + ceramide-1 (C26) + 2 H+  (cytoplasm)
   Genes: ISC1
   Note: model.S(606,482) curated (PR #222)

45. IPS phospholipase C
   H2O + inositol-P-ceramide B' (C24) -> 1D-myo-inositol 3-phosphate + ceramide-2' (C24) + 2 H+  (cytoplasm)
   Genes: ISC1
   Note: model.S(606,483) curated (PR #222)

46. IPS phospholipase C
   H2O + inositol-P-ceramide B' (C26) -> 1D-myo-inositol 3-phosphate + ceramide-2' (C26) + 2 H+  (cytoplasm)
   Genes: ISC1
   Note: model.S(606,484) curated (PR #222)

47. IPS phospholipase C
   H2O + inositol-P-ceramide B (C24) -> 1D-myo-inositol 3-phosphate + ceramide-2 (C24) + 2 H+  (cytoplasm)
   Genes: ISC1
   Note: model.S(606,485) curated (PR #222)

48. IPS phospholipase C
   H2O + inositol-P-ceramide B (C26) -> 1D-myo-inositol 3-phosphate + ceramide-2 (C26) + 2 H+  (cytoplasm)
   Genes: ISC1
   Note: model.S(606,486) curated (PR #222)

49. IPS phospholipase C
   H2O + inositol-P-ceramide C (C24) -> 1D-myo-inositol 3-phosphate + ceramide-3 (C24) + 2 H+  (cytoplasm)
   Genes: ISC1
   Note: model.S(606,487) curated (PR #222)

50. IPS phospholipase C
   H2O + inositol-P-ceramide C (C26) -> 1D-myo-inositol 3-phosphate + ceramide-3 (C26) + 2 H+  (cytoplasm)
   Genes: ISC1
   Note: model.S(606,488) curated (PR #222)

51. IPS phospholipase C
   H2O + inositol-P-ceramide D (C24) -> 1D-myo-inositol 3-phosphate + ceramide-4 (C24) + 2 H+  (cytoplasm)
   Genes: ISC1
   Note: model.S(606,489) curated (PR #222)

52. IPS phospholipase C
   H2O + inositol-P-ceramide D (C26) -> 1D-myo-inositol 3-phosphate + ceramide-4 (C26) + 2 H+  (cytoplasm)
   Genes: ISC1
   Note: model.S(606,490) curated (PR #222)

53. IPS phospholipase C
   H2O + mannosylinositol phosphorylceramide A (C24) -> ceramide-1 (C24) + mannose-1D-myo-inositol 1-phosphate  (cytoplasm)
   Genes: ISC1

54. IPS phospholipase C
   H2O + mannosylinositol phosphorylceramide A (C26) -> ceramide-1 (C26) + mannose-1D-myo-inositol 1-phosphate  (cytoplasm)
   Genes: ISC1

55. IPS phospholipase C
   H2O + mannosylinositol phosphorylceramide B' (C24) -> ceramide-2' (C24) + mannose-1D-myo-inositol 1-phosphate  (cytoplasm)
   Genes: ISC1

56. IPS phospholipase C
   H2O + mannosylinositol phosphorylceramide B' (C26) -> ceramide-2' (C26) + mannose-1D-myo-inositol 1-phosphate  (cytoplasm)
   Genes: ISC1

57. IPS phospholipase C
   H2O + mannosylinositol phosphorylceramide B (C24) -> ceramide-2 (C24) + mannose-1D-myo-inositol 1-phosphate  (cytoplasm)
   Genes: ISC1

58. IPS phospholipase C
   H2O + mannosylinositol phosphorylceramide B (C26) -> ceramide-2 (C26) + mannose-1D-myo-inositol 1-phosphate  (cytoplasm)
   Genes: ISC1

59. IPS phospholipase C
   H2O + mannosylinositol phosphorylceramide C (C24) -> ceramide-3 (C24) + mannose-1D-myo-inositol 1-phosphate  (cytoplasm)
   Genes: ISC1

60. IPS phospholipase C
   H2O + mannosylinositol phosphorylceramide C (C26) -> ceramide-3 (C26) + mannose-1D-myo-inositol 1-phosphate  (cytoplasm)
   Genes: ISC1

61. IPS phospholipase C
   H2O + mannosylinositol phosphorylceramide D (C24) -> ceramide-4 (C24) + mannose-1D-myo-inositol 1-phosphate  (cytoplasm)
   Genes: ISC1

62. IPS phospholipase C
   H2O + mannosylinositol phosphorylceramide D (C26) -> ceramide-4 (C26) + mannose-1D-myo-inositol 1-phosphate  (cytoplasm)
   Genes: ISC1

63. IPS phospholipase C
   H2O + inositol phosphomannosylinositol phosphoceramide A (C24) -> ceramide-1 (C24) + mannose-(1D-myo-inositol 1-phosphate)2  (cytoplasm)
   Genes: ISC1

64. IPS phospholipase C
   H2O + inositol phosphomannosylinositol phosphoceramide A (C26) -> ceramide-1 (C26) + mannose-(1D-myo-inositol 1-phosphate)2  (cytoplasm)
   Genes: ISC1

65. IPS phospholipase C
   H2O + inositol phosphomannosylinositol phosphoceramide B' (C24) -> ceramide-2' (C24) + mannose-(1D-myo-inositol 1-phosphate)2  (cytoplasm)
   Genes: ISC1

66. IPS phospholipase C
   H2O + inositol phosphomannosylinositol phosphoceramide B' (C26) -> ceramide-2' (C26) + mannose-(1D-myo-inositol 1-phosphate)2  (cytoplasm)
   Genes: ISC1

67. IPS phospholipase C
   H2O + inositol phosphomannosylinositol phosphoceramide B (C24) -> ceramide-2 (C24) + mannose-(1D-myo-inositol 1-phosphate)2  (cytoplasm)
   Genes: ISC1

68. IPS phospholipase C
   H2O + inositol phosphomannosylinositol phosphoceramide B (C26) -> ceramide-2 (C26) + mannose-(1D-myo-inositol 1-phosphate)2  (cytoplasm)
   Genes: ISC1

69. IPS phospholipase C
   H2O + inositol phosphomannosylinositol phosphoceramide C (C24) -> ceramide-3 (C24) + mannose-(1D-myo-inositol 1-phosphate)2  (cytoplasm)
   Genes: ISC1

70. IPS phospholipase C
   H2O + inositol phosphomannosylinositol phosphoceramide C (C26) -> ceramide-3 (C26) + mannose-(1D-myo-inositol 1-phosphate)2  (cytoplasm)
   Genes: ISC1

71. IPS phospholipase C
   H2O + inositol phosphomannosylinositol phosphoceramide D (C24) -> ceramide-4 (C24) + mannose-(1D-myo-inositol 1-phosphate)2  (cytoplasm)
   Genes: ISC1

72. IPS phospholipase C
   H2O + inositol phosphomannosylinositol phosphoceramide D (C26) -> ceramide-4 (C26) + mannose-(1D-myo-inositol 1-phosphate)2  (cytoplasm)
   Genes: ISC1

73. IPS phospholipase C
   H2O + inositol-P-ceramide A (C24) -> 1D-myo-inositol 1-phosphate + ceramide-1 (C24) + 2 H+  (cytoplasm)
   Genes: ISC1
   Note: model.S(602,511) curated (PR #222)

74. IPS phospholipase C
   H2O + inositol-P-ceramide A (C26) -> 1D-myo-inositol 1-phosphate + ceramide-1 (C26) + 2 H+  (cytoplasm)
   Genes: ISC1
   Note: model.S(602,512) curated (PR #222)

75. IPS phospholipase C
   H2O + inositol-P-ceramide B' (C24) -> 1D-myo-inositol 1-phosphate + ceramide-2' (C24) + 2 H+  (cytoplasm)
   Genes: ISC1
   Note: model.S(602,513) curated (PR #222)

76. IPS phospholipase C
   H2O + inositol-P-ceramide B' (C26) -> 1D-myo-inositol 1-phosphate + ceramide-2' (C26) + 2 H+  (cytoplasm)
   Genes: ISC1
   Note: model.S(602,514) curated (PR #222)

77. IPS phospholipase C
   H2O + inositol-P-ceramide B (C24) -> 1D-myo-inositol 1-phosphate + ceramide-2 (C24) + 2 H+  (cytoplasm)
   Genes: ISC1
   Note: model.S(602,515) curated (PR #222)

78. IPS phospholipase C
   H2O + inositol-P-ceramide B (C26) -> 1D-myo-inositol 1-phosphate + ceramide-2 (C26) + 2 H+  (cytoplasm)
   Genes: ISC1
   Note: model.S(602,516) curated (PR #222)

79. IPS phospholipase C
   H2O + inositol-P-ceramide C (C24) -> 1D-myo-inositol 1-phosphate + ceramide-3 (C24) + 2 H+  (cytoplasm)
   Genes: ISC1
   Note: model.S(602,517) curated (PR #222)

80. IPS phospholipase C
   H2O + inositol-P-ceramide C (C26) -> 1D-myo-inositol 1-phosphate + ceramide-3 (C26) + 2 H+  (cytoplasm)
   Genes: ISC1
   Note: model.S(602,518) curated (PR #222)

81. IPS phospholipase C
   H2O + inositol-P-ceramide D (C24) -> 1D-myo-inositol 1-phosphate + ceramide-4 (C24) + 2 H+  (cytoplasm)
   Genes: ISC1
   Note: model.S(602,519) curated (PR #222)

82. IPS phospholipase C
   H2O + inositol-P-ceramide D (C26) -> 1D-myo-inositol 1-phosphate + ceramide-4 (C26) + 2 H+  (cytoplasm)
   Genes: ISC1
   Note: model.S(602,520) curated (PR #222)

83. 2-Propyn-1-al:NAD+ oxidoreductase
   H2O + NAD + 2-Propynal <-> 2 H+ + NADH + Propynoate  (cytoplasm)
   Genes: HFD1
   Note: added after new annotation (PR #142)

84. 3alpha,7alpha-Dihydroxy-5beta-cholestan-26-al:NAD+ oxidoreductase
   H2O + NAD + 3alpha,7alpha-Dihydroxy-5beta-cholestan-26-al <-> 2 H+ + NADH + 3alpha,7alpha-Dihydroxy-5beta-cholestanate  (cytoplasm)
   Genes: HFD1
   Note: added after new annotation (PR #142)

Genes: TSC10, SCS7, LAC1, LAG1, LIP1, YDC1, ISC1, YPC1, DPL1, LCB3, YSR3, LCB5, LCB4, HFD1